One subsystem of AGORA2 Porphyromonas gingivalis A7436, a genome-scale metabolic model of Porphyromonas gingivalis A7436, version 2.01: 11 reactions and 9 genes.
Reactions are grouped by the subsystem they have in other AGORA2 strains.

- D-ribulose 5-phosphate(2-) → 3,4-dihydroxy-2-butanone 4-phosphate + Formate + H+ in the cytoplasm. 3,4-Dihydroxy-2-butanone-4-phosphate synthase (EC 4.1.99.12), encoded by Porphyromonas_gingivalis_A7436__.RAST.CDS.1462 and Porphyromonas_gingivalis_A7436__.RAST.CDS.1462. MetaNetX MNXR26412.
- 4-(1-D-Ribitylamino)-5-aminouracil + 3,4-dihydroxy-2-butanone 4-phosphate → 6,7-Dimethyl-8-(1-D-ribityl)lumazine + 2 H2O + phosphate in the cytoplasm. riboflavin synthase (EC 2.5.1.9), encoded by Porphyromonas_gingivalis_A7436__.RAST.CDS.571. MetaNetX MNXR82301.
- 2 6,7-Dimethyl-8-(1-D-ribityl)lumazine → 4-(1-D-Ribitylamino)-5-aminouracil + Riboflavin in the cytoplasm. riboflavin synthase (EC 2.5.1.9), encoded by Porphyromonas_gingivalis_A7436__.RAST.CDS.1324. MetaNetX MNXR84099.
- ATP + Riboflavin → ADP + FMN + H+ in the cytoplasm. Riboflavin Kinase (EC 2.7.1.26), encoded by Porphyromonas_gingivalis_A7436__.RAST.CDS.1099 and Porphyromonas_gingivalis_A7436__.RAST.CDS.1099. KEGG R00549; MetaNetX MNXR103429.
- ATP + FMN + H+ → FAD + Diphosphate in the cytoplasm. FMN Adenylyltransferase (EC 2.7.7.2), encoded by Porphyromonas_gingivalis_A7436__.RAST.CDS.1099 and Porphyromonas_gingivalis_A7436__.RAST.CDS.1099. Rhea 17240; KEGG R00161; MetaNetX MNXR95501.
- 4 Fe2+ + 4 H+ + O2 → 4 Fe3+ + 2 H2O in the cytoplasm. Ferroxidase (EC 1.16.3.1), encoded by Porphyromonas_gingivalis_A7436__.RAST.CDS.88. MetaNetX MNXR2250.
- GTP + 3 H2O → 2,5-Diamino-6-hydroxy-4-(5-phosphoribosylamino)-pyrimidine + Formate + 2 H+ + Diphosphate in the cytoplasm. GTP cyclohydrolase II (EC 3.5.4.25), encoded by Porphyromonas_gingivalis_A7436__.RAST.CDS.1462. MetaNetX MNXR2835.
- 2,5-Diamino-6-hydroxy-4-(5-phosphoribosylamino)-pyrimidine + H2O + H+ → 5-Amino-6-(5-phosphoribosylamino)uracil + Ammonium in the cytoplasm. diaminohydroxyphosphoribosylaminopyrimidine deaminase (EC 3.5.4.26), encoded by Porphyromonas_gingivalis_A7436__.RAST.CDS.158 and Porphyromonas_gingivalis_A7436__.RAST.CDS.158. MetaNetX MNXR82287.
- 5-Amino-6-(5-phosphoribosylamino)uracil + H+ + NADPH → 5-Amino-6-(5-phosphoribitylamino)uracil + NADP+ in the cytoplasm. 5-amino-6-(5-phosphoribosylamino)uracil reductase (EC 1.1.1.193), encoded by Porphyromonas_gingivalis_A7436__.RAST.CDS.158. MetaNetX MNXR745.
- ATP + GTP → AMP + Guanosine 3-diphosphate 5-triphosphate + H+ in the cytoplasm. GTP diphosphokinase (EC 2.7.6.5), encoded by Porphyromonas_gingivalis_A7436__.RAST.CDS.1837 or Porphyromonas_gingivalis_A7436__.RAST.CDS.375. MetaNetX MNXR69192.
- H2O + NMN → phosphate + N-Ribosylnicotinamide in the cytoplasm. 5-Nucleotidase (dTMP) (EC 3.1.3.35, 3.1.3.5, 3.1.3.89), encoded by Porphyromonas_gingivalis_A7436__.RAST.CDS.174. MetaNetX MNXR15016.

Genes: Porphyromonas_gingivalis_A7436__.RAST.CDS.158, Porphyromonas_gingivalis_A7436__.RAST.CDS.1462, Porphyromonas_gingivalis_A7436__.RAST.CDS.88, Porphyromonas_gingivalis_A7436__.RAST.CDS.1099, Porphyromonas_gingivalis_A7436__.RAST.CDS.1837, Porphyromonas_gingivalis_A7436__.RAST.CDS.375, Porphyromonas_gingivalis_A7436__.RAST.CDS.174, Porphyromonas_gingivalis_A7436__.RAST.CDS.571, Porphyromonas_gingivalis_A7436__.RAST.CDS.1324

Subsystem: Vitamin B2 metabolism